iPSC_DA (opencobra/cobratoolbox): Protein degradation
Organism: Homo sapiens
3 reactions and 18 genes.

reaction | equation | compartment | EC | gene rule | PMID
HMR_5286 | 96 H2O + 96 ATP + Gm2A -> 96 Orthophosphate + 10 L-Alanine + 11 L-Glutamate + 13 Glycine + 19 L-Proline + 12 L-Isoleucine + 96 ADP + 10 L-Threonine + 4 L-Arginine + 3 L-Asparagine + 9 L-Aspartate + 8 L-Cysteine + 4 L-Glutamine + 3 L-Histidine + 28 L-Leucine + 11 L-Lysine + 4 L-Methionine + 5 L-Phenylalanine + 20 L-Serine + 3 L-Tryptophan + 4 L-Tyrosine + 12 L-Valine | lysosome | - | CTSA or CTSG or LGMN or CTSZ or CTSH or CTSC or CTSD or NAPSA or CTSL or CTSV or CTSK or CTSS or CTSB or TPP1 or CTSW or CTSF or CTSE or CTSO | -
HMR_5290 | 2281 H2O + 2281 ATP + ApoB48 -> 2281 Orthophosphate + 276 L-Alanine + 297 L-Glutamate + 207 Glycine + 171 L-Proline + 287 L-Isoleucine + 2281 ADP + 299 L-Threonine + 150 L-Arginine + 245 L-Asparagine + 234 L-Aspartate + 24 L-Cysteine + 231 L-Glutamine + 114 L-Histidine + 536 L-Leucine + 356 L-Lysine + 79 L-Methionine + 224 L-Phenylalanine + 393 L-Serine + 37 L-Tryptophan + 153 L-Tyrosine + 250 L-Valine | lysosome | - | CTSA or CTSG or LGMN or CTSZ or CTSH or CTSC or CTSD or NAPSA or CTSL or CTSV or CTSK or CTSS or CTSB or TPP1 or CTSW or CTSF or CTSE or CTSO | -
HMR_9817 | 52 H2O + 52 ATP + Reduced Thioredoxin -> 52 ADP + 52 Orthophosphate + 10 L-Glutamate + 7 L-Aspartate + 8 L-Alanine + 3 L-Asparagine + 5 L-Cysteine + 5 L-Glutamine + 5 Glycine + 7 L-Serine + 4 L-Threonine + 12 L-Lysine + 3 L-Methionine + L-Histidine + L-Tyrosine + 4 L-Isoleucine + 6 L-Leucine + L-Tryptophan + 9 L-Phenylalanine + 3 L-Proline + 11 L-Valine | cytosol | - | - | -

Genes: CTSA, CTSG, LGMN, CTSZ, CTSH, CTSC, CTSD, NAPSA, CTSL, CTSV, CTSK, CTSS, CTSB, TPP1, CTSW, CTSF, CTSE, CTSO